A KEGG organism pathway
Organism: Sulfitobacter sp. CB2047 (Prokaryotes > Bacteria > Alphaproteobacteria > Sulfitobacter)
The steps and any description are KEGG's general ones. This genome's genes are matched to them by orthology.
Only part of this genome's gene assignments is listed here.

Genes
* IV89_000130: hypothetical protein [K02452]
* gspD (IV89_000131): (GenBank) type II secretion system secretin GspD [K02453]
* tadA (IV89_000124): (GenBank) Flp pilus assembly complex ATPase component TadA [K02454; EC 7.4.2.8]
* gspF (IV89_000123): (GenBank) type II secretion system inner membrane protein GspF [K02455]
* gspG (IV89_000127): (GenBank) type II secretion system major pseudopilin GspG [K02456]
* IV89_000128: prepilin-type N-terminal cleavage\/methylation domain-containing protein [K02457]
* gspI (IV89_000129): (GenBank) type II secretion system minor pseudopilin GspI [K02458]
* IV89_000120: prepilin-type N-terminal cleavage\/methylation domain-containing protein [K02459]
* IV89_000119: general secretion pathway protein GspK [K02460]
* IV89_000126: hypothetical protein [K02461]
* IV89_000125: type II secretion system protein M [K02462]
* secA (IV89_000305): (GenBank) preprotein translocase subunit SecA [K03070; EC 7.4.2.8]
* secB (IV89_000363): (GenBank) protein-export chaperone SecB [K03071]
* secD (IV89_002211): (GenBank) protein translocase subunit SecD [K03072]
* secE (IV89_000865): (GenBank) preprotein translocase subunit SecE [K03073]
* secF (IV89_002210): (GenBank) protein translocase subunit SecF [K03074]
* secG (IV89_002307): (GenBank) preprotein translocase subunit SecG [K03075]
* secY (IV89_000904): (GenBank) preprotein translocase subunit SecY [K03076]
* ffh (IV89_000799): (GenBank) signal recognition particle protein [K03106; EC 3.6.5.4]
* ftsY (IV89_001364): (GenBank) signal recognition particle-docking protein FtsY [K03110]
* IV89_001520: twin-arginine translocase TatA\/TatE family subunit [K03116]
* tatB (IV89_001521): (GenBank) twin-arginine translocase subunit TatB [K03117]
* tatC (IV89_001522): (GenBank) twin-arginine translocase subunit TatC [K03118]
* IV89_003474: TrbI\/VirB10 family protein [K03195]
* IV89_003657: TrbI\/VirB10 family protein [K03195]
* tadA (IV89_003473): (GenBank) Flp pilus assembly complex ATPase component TadA [K03196; EC 7.4.2.8]
* tadA (IV89_003656): (GenBank) Flp pilus assembly complex ATPase component TadA [K03196; EC 7.4.2.8]
* IV89_003482: TrbC\/VirB2 family protein [K03197]
* IV89_003544: TrbC\/VirB2 family protein [K03197]
* IV89_003481: VirB3 family type IV secretion system protein [K03198]
* IV89_003543: VirB3 family type IV secretion system protein [K03198]
* IV89_003480: type IV secretion system DNA-binding domain-containing protein [K03199; EC 7.4.2.8]
* IV89_003542: type IV secretion system DNA-binding domain-containing protein [K03199; EC 7.4.2.8]
* IV89_003477: conjugal transfer protein TraF [K03200]
* IV89_003660: conjugal transfer protein TraF [K03200]
* IV89_003470: type IV secretion system protein [K03201]
* IV89_003653: type IV secretion system protein [K03201]
* IV89_003476: type IV secretion system protein [K03203]
* IV89_003659: type IV secretion system protein [K03203]
* IV89_003475: TrbG\/VirB9 family P-type conjugative transfer protein [K03204]
* IV89_003658: TrbG\/VirB9 family P-type conjugative transfer protein [K03204]
* IV89_003439: type IV secretory system conjugative DNA transfer family protein [K03205; EC 7.4.2.8]
* IV89_003649: type IV secretory system conjugative DNA transfer family protein [K03205; EC 7.4.2.8]
* yajC (IV89_002212): (GenBank) preprotein translocase subunit YajC [K03210]
* yidC (IV89_000923): (GenBank) membrane protein insertase YidC [K03217]
* IV89_001162: TolC family outer membrane protein [K12340]

Name of this pathway: Bacterial secretion system - Sulfitobacter sp. CB2047
KEGG pathway sulb03070
Class: Environmental Information Processing > Membrane transport
